Organism: Homo sapiens
Category: Metabolic

## Description
A triglyceride (TG, triacylglycerol, TAG, or triacylglyceride) is an ester derived from glycerol and three fatty acids. Triglycerides are the main constituents of body fat in humans and other animals, as well as vegetable fat. They are also present in the blood to enable the bidirectional transference of adipose fat and blood glucose from the liver, and are a major component of human skin oils. (Wikipedia) De novo biosynthesis of triglycerides is also known as the phosphatidic acid pathway, and it is mainly associated with the liver and adipose tissue. All membrane-localized enzymes are coloured dark green in the image. First, dihydroxyacetone phosphate (or glycerone phosphate) from glycolysis is used by the cytosolic enzyme glycerol-3-phosphate dehydrogenase [NAD(+)] to synthesize sn-glycerol 3-phosphate. Second, the mitochondrial outer membrane enzyme glycerol-3-phosphate acyltransferase esterifies an acyl-group to the sn-1 position of sn-glycerol 3-phosphate to form 1-acyl-sn-glycerol 3-phosphate (lysophosphatidic acid or LPA). The next three steps are localized to the endoplasmic reticulum membrane. The enzyme 1-acyl-sn-glycerol-3-phosphate acyltransferase converts LPA into phosphatidic acid (1,2-diacyl-sn-glycerol 3-phosphate) by esterifying an acyl-group to the sn-2 position of the glycerol backbone. Next, magnesium-dependent phosphatidate phosphatase catalyzes the conversion of phosphatidic acid into diacylglycerol. Last, the enzyme diacylglycerol O-acyltransferase synthesizes triacylglycerol from diacylglycerol and a fatty acyl-CoA.

## Proteins
Glycerol-3-phosphate acyltransferase 1, mitochondrial (GPAM, Q9HCL2); Glycerol-3-phosphate dehydrogenase [NAD(+)], cytoplasmic (GPD1, P21695); 1-acyl-sn-glycerol-3-phosphate acyltransferase alpha (AGPAT1, Q99943); Diacylglycerol O-acyltransferase 1 (DGAT1, O75907); Phosphatidate phosphatase LPIN1 (LPIN1, Q14693)

## Metabolites
Coenzyme A; DG(14:0/16:0/0:0); Dihydroxyacetone phosphate; Glycerol 3-phosphate; Hydrogen Ion; LPA(14:0/0:0); Meadoyl-CoA; NAD; NADH; PA(14:0/16:0); Palmityl-CoA; Phosphate; TG(14:0/16:0/20:3(5Z,8Z,11Z)); Tetradecanoyl-CoA; Water

## Reactions and transport
1. NADH + Dihydroxyacetone phosphate + Hydrogen Ion => NAD + Glycerol 3-phosphate; catalyst: Glycerol-3-phosphate dehydrogenase [NAD(+)], cytoplasmic (GPD1)
2. Tetradecanoyl-CoA + Glycerol 3-phosphate => Coenzyme A + LPA(14:0/0:0); catalyst: Glycerol-3-phosphate acyltransferase 1, mitochondrial (GPAM)
3. Palmityl-CoA + LPA(14:0/0:0) => Coenzyme A + PA(14:0/16:0); catalyst: 1-acyl-sn-glycerol-3-phosphate acyltransferase alpha (AGPAT1)
4. Water + PA(14:0/16:0) => DG(14:0/16:0/0:0) + Phosphate; catalyst: Phosphatidate phosphatase LPIN1 (LPIN1)
5. DG(14:0/16:0/0:0) + Meadoyl-CoA => TG(14:0/16:0/20:3(5Z,8Z,11Z)) + Coenzyme A; catalyst: Diacylglycerol O-acyltransferase 1 (DGAT1)

## Linked pathways
Glycolysis via Dihydroxyacetone phosphate

## References
PMID 18238778, PMID 21873652, PMID 16214399, PMID 8944226, PMID 24549054, PMID 7772607, PMID 14702039, PMID 17974005

Pathway: De Novo Triacylglycerol Biosynthesis TG(14:0/16:0/20:3(5Z,8Z,11Z)) (SMP0016260, PW017135)